output (mishakula-group/BioEMMA_article): acetylene degradation
Organism: an organism or community that the file does not name
23 reactions and 21 genes.

reaction | equation | compartment | EC | gene rule | PMID
rxn00225_c0: ATP:acetate phosphotransferase | ATP + Acetate <=> ADP + Acetylphosphate | cytosol | 2.7.2.1 | BJKHBEAE_00140 or BJKHBEAE_01008 or BJKHBEAE_01246 or BJKHBEAE_01247 or BJKHBEAE_01921 | -
rxn00173_c0: acetyl-CoA:phosphate acetyltransferase | Phosphate + Acetyl-CoA <=> CoA + Acetylphosphate | cytosol | 2.3.1.8 | BJKHBEAE_01007 or BJKHBEAE_01249 | -
rxn00543_c0: Ethanol:NAD+ oxidoreductase | NAD + Ethanol <=> H+ + NADH + Acetaldehyde | cytosol | 1.1.1.1 | BJKHBEAE_00851 or BJKHBEAE_01254 or BJKHBEAE_01515 or BJKHBEAE_02963 or BJKHBEAE_03171 or BJKHBEAE_03370 or BJKHBEAE_03868 | -
rxn00171_c0: acetaldehyde:NAD+ oxidoreductase (CoA-acetylating) | NAD + CoA + Acetaldehyde <=> H+ + NADH + Acetyl-CoA | cytosol | 1.2.1.10 | BJKHBEAE_01252 or BJKHBEAE_01515 or BJKHBEAE_03365 | -
rxn00763_c0: Glycerol:NAD+ oxidoreductase | NAD + Glycerol <=> H+ + NADH + D-Glyceraldehyde | cytosol | 1.1.1.1 | BJKHBEAE_00207 or BJKHBEAE_00851 or BJKHBEAE_01254 or BJKHBEAE_01515 or BJKHBEAE_02485 or BJKHBEAE_02963 or BJKHBEAE_03171 or BJKHBEAE_03370 or BJKHBEAE_03497 or BJKHBEAE_03506 or BJKHBEAE_03808 or BJKHBEAE_03868 | -
rxn00869_c0: butanal:NAD+ oxidoreductase (CoA-acylating) | NAD + CoA + Butanal <=> H+ + NADH + Butyryl-CoA | cytosol | 1.2.1.10 | BJKHBEAE_01252 or BJKHBEAE_01515 or BJKHBEAE_03365 | -
rxn00985_c0: ATP:propanoate phosphotransferase | ATP + Propionate <=> ADP + Propionyl phosphate | cytosol | 2.7.2.15, 2.7.2.1 | BJKHBEAE_00140 or BJKHBEAE_01008 or BJKHBEAE_01246 or BJKHBEAE_01247 or BJKHBEAE_01921 | -
rxn01530_c0: Retinol:NAD+ oxidoreductase | NAD + Retinol <=> H+ + NADH + Retinal | cytosol | 1.1.1.1 | BJKHBEAE_00851 or BJKHBEAE_01254 or BJKHBEAE_01515 or BJKHBEAE_02963 or BJKHBEAE_03171 or BJKHBEAE_03370 or BJKHBEAE_03868 | -
rxn01608_c0: (R)-Mevalonate:NAD+ oxidoreductase | NADH + Mevaldate => NAD + Mevalonic acid | cytosol | 1.1.1.1 | BJKHBEAE_00851 or BJKHBEAE_01254 or BJKHBEAE_01515 or BJKHBEAE_02963 or BJKHBEAE_03171 or BJKHBEAE_03370 or BJKHBEAE_03868 | -
rxn01710_c0: Propane-1,3-diol:NAD+ 1-oxidoreductase | H+ + NADH + Propanal <=> NAD + Optal | cytosol | 1.1.1.1 | BJKHBEAE_00851 or BJKHBEAE_01254 or BJKHBEAE_01515 or BJKHBEAE_02963 or BJKHBEAE_03171 or BJKHBEAE_03370 or BJKHBEAE_03868 | -
rxn01902_c0: Phenylethylalcohol:NAD+ oxidoreductase | NAD + 2-phenylethanol <=> H+ + NADH + alpha-Tolualdehyde | cytosol | 1.1.1.1 | BJKHBEAE_00851 or BJKHBEAE_01254 or BJKHBEAE_01515 or BJKHBEAE_02963 or BJKHBEAE_03171 or BJKHBEAE_03370 or BJKHBEAE_03868 | -
rxn02996_c0: 4-Hydroxyphenylethanol:NAD+ oxidoreductase | NAD + Tyrosol <=> H+ + NADH + 4-Hydroxyphenylacetaldehyde | cytosol | 1.1.1.1 | BJKHBEAE_00851 or BJKHBEAE_01254 or BJKHBEAE_01515 or BJKHBEAE_02963 or BJKHBEAE_03171 or BJKHBEAE_03370 or BJKHBEAE_03868 | -
rxn03282_c0: rxn03282 | NAD + 5beta-Cholestane-3alpha,7alpha,26-triol <=> H+ + NADH + 3alpha,7alpha-Dihydroxy-5beta-cholestan-26-al | cytosol | 1.1.1.1 | BJKHBEAE_00851 or BJKHBEAE_01254 or BJKHBEAE_01515 or BJKHBEAE_02963 or BJKHBEAE_03171 or BJKHBEAE_03370 or BJKHBEAE_03868 | -
rxn03333_c0: 3,4-Dihydroxyphenylethyleneglycol:NAD+ oxidoreductase | NAD + 3,4-Dihydroxyphenylethyleneglycol <=> H+ + NADH + 3,4-Dihydroxymandelaldehyde | cytosol | 1.1.1.1 | BJKHBEAE_00851 or BJKHBEAE_01254 or BJKHBEAE_01515 or BJKHBEAE_02963 or BJKHBEAE_03171 or BJKHBEAE_03370 or BJKHBEAE_03868 | -
rxn03955_c0: 3-Methylbutanol:NAD(P) oxidoreductase | NAD + Isoamyl alcohol <=> H+ + NADH + 3-Methylbutanal | cytosol | 1.1.1.1 | BJKHBEAE_00851 or BJKHBEAE_01254 or BJKHBEAE_01515 or BJKHBEAE_02963 or BJKHBEAE_03171 or BJKHBEAE_03370 or BJKHBEAE_03868 | -
rxn04726_c0: 1-hydroxymethylnaphthalene:NAD+ oxidoreductase | NAD + 1-Naphthalenemethanol <=> H+ + NADH + 1-Naphthaldehyde | cytosol | 1.1.1.1 | BJKHBEAE_00851 or BJKHBEAE_01254 or BJKHBEAE_01515 or BJKHBEAE_02963 or BJKHBEAE_03171 or BJKHBEAE_03370 or BJKHBEAE_03868 | -
rxn04736_c0: (2-naphthyl)methanol:NAD+ oxidoreductase | NAD + (2-Naphthyl)methanol <=> H+ + NADH + 2-Naphthaldehyde | cytosol | 1.1.1.1 | BJKHBEAE_00851 or BJKHBEAE_01254 or BJKHBEAE_01515 or BJKHBEAE_02963 or BJKHBEAE_03171 or BJKHBEAE_03370 or BJKHBEAE_03868 | -
rxn04908_c0: Trichloroethanol:NAD+ oxidoreductase | H+ + NADH + Chloral hydrate => H2O + NAD + Trichloroethanol | cytosol | 1.1.1.1 | BJKHBEAE_00851 or BJKHBEAE_01254 or BJKHBEAE_01515 or BJKHBEAE_02963 or BJKHBEAE_03171 or BJKHBEAE_03370 or BJKHBEAE_03868 | -
rxn11809_c0: alcophosphamide:NAD+ oxidoreductase | H+ + NADH + Aldophosphamide <=> NAD + Alcophosphamide | cytosol | 1.1.1.1 | BJKHBEAE_00851 or BJKHBEAE_01254 or BJKHBEAE_01515 or BJKHBEAE_02963 or BJKHBEAE_03171 or BJKHBEAE_03370 or BJKHBEAE_03868 | -
rxn11834_c0: 2-phenyl-1,3-propanediol monocarbamate:NAD+ oxidoreductase | NAD + 2-Phenyl-1,3-propanediol monocarbamate <=> H+ + NADH + 3-Carbamoyl-2-phenylpropionaldehyde | cytosol | 1.1.1.1 | BJKHBEAE_00851 or BJKHBEAE_01254 or BJKHBEAE_01515 or BJKHBEAE_02963 or BJKHBEAE_03171 or BJKHBEAE_03370 or BJKHBEAE_03868 | -
rxn11838_c0: 4-hydroxy-5-phenyltetrahydro-1,3-oxazin-2-one:NAD+ oxidoreductase | NAD + 4-Hydroxy-5-phenyltetrahydro-1,3-oxazin-2-one <=> H+ + NADH + 5-Phenyl-1,3-oxazinane-2,4-dione | cytosol | 1.1.1.1 | BJKHBEAE_00851 or BJKHBEAE_01254 or BJKHBEAE_01515 or BJKHBEAE_02963 or BJKHBEAE_03171 or BJKHBEAE_03370 or BJKHBEAE_03868 | -
rxn14054_c0: trans-3-Chloro-2-propene-1-ol:NAD+ oxidoreductase | NAD + trans-3-Chloro-2-propene-1-ol <=> H+ + NADH + 3-Chloroallyl aldehyde | cytosol | 1.1.1.1 | BJKHBEAE_00851 or BJKHBEAE_01254 or BJKHBEAE_01515 or BJKHBEAE_02963 or BJKHBEAE_03171 or BJKHBEAE_03370 or BJKHBEAE_03868 | -
rxn14089_c0: cis-3-Chloro-2-propene-1-ol:NAD+ oxidoreductase | NAD + cis-3-Chloro-2-propene-1-ol <=> H+ + NADH + cis-3-Chloroallyl aldehyde | cytosol | 1.1.1.1 | BJKHBEAE_00851 or BJKHBEAE_01254 or BJKHBEAE_01515 or BJKHBEAE_02963 or BJKHBEAE_03171 or BJKHBEAE_03370 or BJKHBEAE_03868 | -